iLF517_blood.smbl (St659/SodalisFBAEvolution): Pentose phosphate pathway
Organism: an organism or community that the file does not name
9 reactions.
The model file names no subsystems; reactions are grouped by the subsystem or pathway that their identifiers have in BiGG, VMH, KEGG or MetaCyc, so a group may be only a fragment of its pathway.

- D-Glucose 6-phosphate + NADP+ <=> 6-phospho-D-glucono-1,5-lactone + H+ + NADPH in the cytosol. Glucose 6-phosphate dehydrogenase (EC 1.1.1.363, 1.1.1.49), no gene assigned. Rhea http://identifiers.org/rhea/15844.
- 6-phospho-D-glucono-1,5-lactone + H2O => 6-Phospho-D-gluconate + H+ in the cytosol. 6-phosphogluconolactonase (EC 3.1.1.31), no gene assigned. Rhea http://identifiers.org/rhea/12558.
- 6-Phospho-D-gluconate + NADP+ => CO2 + NADPH + D-Ribulose 5-phosphate in the cytosol. Phosphogluconate dehydrogenase (EC 1.1.1.351, 1.1.1.44), no gene assigned. Rhea http://identifiers.org/rhea/10119.
- D-Ribulose 5-phosphate <=> D-Xylulose 5-phosphate in the cytosol. Ribulose 5-phosphate 3-epimerase (EC 5.1.3.1), no gene assigned. Rhea http://identifiers.org/rhea/13679.
- Alpha-D-Ribose 5-phosphate + D-Xylulose 5-phosphate <=> Glyceraldehyde 3-phosphate + Sedoheptulose 7-phosphate in the cytosol. Transketolase (EC 2.2.1.1), no gene assigned.
- Glyceraldehyde 3-phosphate + Sedoheptulose 7-phosphate <=> D-Erythrose 4-phosphate + D-Fructose 6-phosphate in the cytosol. Transaldolase (EC 2.2.1.2), no gene assigned. Rhea http://identifiers.org/rhea/17056.
- D-Erythrose 4-phosphate + D-Xylulose 5-phosphate <=> D-Fructose 6-phosphate + Glyceraldehyde 3-phosphate in the cytosol. Transketolase (EC 2.2.1.1), no gene assigned. Rhea http://identifiers.org/rhea/27629.
- ATP C10H12N5O13P3 + Sedoheptulose 7-phosphate => ADP C10H12N5O10P2 + H+ + Sedoheptulose 1,7-bisphosphate in the cytosol. Phosphofructokinase (s7p) (EC 2.7.1, 2.7.1.11), no gene assigned. Rhea http://identifiers.org/rhea/31446.
- Alpha-D-Ribose 5-phosphate <=> D-Ribulose 5-phosphate in the cytosol. Ribose-5-phosphate isomerase (EC 5.3.1.6), no gene assigned.